Membrane Lipid Metabolism in an organism or community that the file does not name
Subsystem of (lab-lla)-(iLLA516).seqplus (SystemsBioinformatics/cbmpy-metadraft-templates), a genome-scale metabolic model of an organism or community that the file does not name. It holds 3 reactions and 8 genes.
The model file names no subsystems; reactions are grouped by the subsystem or pathway that their identifiers have in BiGG, VMH, KEGG or MetaCyc, so a group may be only a fragment of its pathway.

- Acetyl CoA + Bicarbonate + ATP -> ADP + Phosphate + Malonyl CoA + H in the cytosol. acetyl CoA carboxylase (EC 6.4.1.2), encoded by (COBRAProtein457 or COBRAProtein458) and COBRAProtein456 and COBRAProtein454 and COBRAProtein455 and COBRAProtein453.
- Acetyl CoA + acyl carrier protein <-> Acetyl ACP + CoA in the cytosol. Acetyl CoA ACP transacylase (EC 2.3.1.-, 2.3.1.179, 2.3.1.180), encoded by COBRAProtein179.
- 2 Acetyl CoA <-> Acetoacetyl CoA + CoA in the cytosol. acetyl CoA C acetyltransferase (EC 2.3.1.9), encoded by COBRAProtein392.

Genes: COBRAProtein457, COBRAProtein458, COBRAProtein456, COBRAProtein454, COBRAProtein455, COBRAProtein453, COBRAProtein179, COBRAProtein392